Pathway: Metabolic pathways - Streptantibioticus cattleyicolor NRRL 8057 = DSM 46488 (part 5 of 9)
KEGG pathway sct01100
Organism: Streptantibioticus cattleyicolor NRRL 8057 = DSM 46488 (Prokaryotes > Bacteria > Actinomycetota > Streptantibioticus)
The steps and any description are KEGG's general ones. This genome's genes are matched to them by orthology.

[Pyrimidine degradation, uracil => beta-alanine, thymine => 3-aminoisobutanoate (module M00046, partly present)]
(3) 3-Ureidopropionate <=> beta-Alanine. 3-Ureidopropionate + H2O <=> beta-Alanine + CO2 + Ammonia (R00905, EC 3.5.1.6). Catalysed by beta-ureidopropionase: CPA (SCAT_4842); beta-ureidopropionase / N-carbamoyl-L-amino-acid hydrolase: SCAT_2087.
(4) New starting compound: Thymine <=> (R)-5,6-Dihydrothymine. Reaction R01415 or R11026. No gene is listed for this step.
(5) (R)-5,6-Dihydrothymine <=> (R)-3-Ureidoisobutyrate. (R)-5,6-Dihydrothymine + H2O <=> (R)-3-Ureidoisobutyrate (R03055, EC 3.5.2.2). Catalysed by dihydropyrimidinase: hyuA.
(6) (R)-3-Ureidoisobutyrate <=> (R)-3-Amino-2-methylpropanoate. (R)-3-Ureidoisobutyrate + H2O <=> (R)-3-Amino-2-methylpropanoate + CO2 + Ammonia (R04666, EC 3.5.1.6). Catalysed by beta-ureidopropionase: CPA; beta-ureidopropionase / N-carbamoyl-L-amino-acid hydrolase: SCAT_2087.

[ADP-LDmanHep biosynthesis, sedoheptulose-7P => ADP-LDmanHep (module M00064, partly present)]
(1) Sedoheptulose 7-phosphate <=> D-glycero-beta-D-manno-Heptose 7-phosphate (R05645, EC 5.3.1.28). Catalysed by D-sedoheptulose 7-phosphate isomerase: gmhA (SCAT_5145).
(2) D-glycero-beta-D-manno-Heptose 7-phosphate <=> D-glycero-beta-D-manno-Heptose 1,7-bisphosphate. ATP + D-glycero-beta-D-manno-Heptose 7-phosphate <=> ADP + D-glycero-beta-D-manno-Heptose 1,7-bisphosphate (R05646, EC 2.7.1.167). Catalysed by D-beta-D-heptose 7-phosphate kinase / D-beta-D-heptose 1-phosphate adenosyltransferase: hldE (SCAT_5146).
(3) D-glycero-beta-D-manno-Heptose 1,7-bisphosphate <=> D-glycero-beta-D-manno-Heptose 1-phosphate. D-glycero-beta-D-manno-Heptose 1,7-bisphosphate + H2O <=> D-glycero-beta-D-manno-Heptose 1-phosphate + Orthophosphate (R05647, EC 3.1.3.82). Catalysed by D-glycero-D-manno-heptose 1,7-bisphosphate phosphatase: SCAT_5142.
(4) D-glycero-beta-D-manno-Heptose 1-phosphate <=> ADP-D-glycero-beta-D-manno-heptose. ATP + D-glycero-beta-D-manno-Heptose 1-phosphate <=> Diphosphate + ADP-D-glycero-beta-D-manno-heptose (R05644, EC 2.7.7.70). Catalysed by D-beta-D-heptose 7-phosphate kinase / D-beta-D-heptose 1-phosphate adenosyltransferase: hldE.
(5) ADP-D-glycero-beta-D-manno-heptose <=> ADP-L-glycero-beta-D-manno-heptose. Reaction R05176. No gene is listed for this step.

[Tyrosine degradation, tyrosine => homogentisate (module M00044, partly present)]
(1) L-Tyrosine <=> 3-(4-Hydroxyphenyl)pyruvate. L-Tyrosine + 2-Oxoglutarate <=> 3-(4-Hydroxyphenyl)pyruvate + L-Glutamate (R00734, EC 2.6.1.1, 2.6.1.9). Catalysed by aspartate aminotransferase: aspC (SCAT_3558); histidinol-phosphate aminotransferase: pat, SCAT_1056, hisC.
(2) 3-(4-Hydroxyphenyl)pyruvate <=> Homogentisate. 3-(4-Hydroxyphenyl)pyruvate + Oxygen <=> Homogentisate + CO2 (R02521, EC 1.13.11.27). Catalysed by 4-hydroxyphenylpyruvate dioxygenase: hpd (SCAT_1957).
(3) Homogentisate <=> 4-Maleylacetoacetate. Homogentisate + Oxygen <=> 4-Maleylacetoacetate (R02519, EC 1.13.11.5). Catalysed by homogentisate 1,2-dioxygenase: hmgA (SCAT_0917).
(4) 4-Maleylacetoacetate <=> 4-Fumarylacetoacetate. Reaction R03181. No gene is listed for this step.
(5) 4-Fumarylacetoacetate <=> Acetoacetate + Fumarate. Acetoacetate + Fumarate <=> 4-Fumarylacetoacetate + H2O (R01364, EC 3.7.1.2). Catalysed by fumarylacetoacetase: FAH (SCAT_0320).

[Pantothenate biosynthesis, valine/L-aspartate => pantothenate (module M00119, partly present)]
(1) L-Valine <=> 3-Methyl-2-oxobutanoic acid. Reaction R01214 (SCAT_2698, ilvE, pabC), as in step 5 of module M00019.
(2) 3-Methyl-2-oxobutanoic acid <=> 2-Dehydropantoate. 5,10-Methylenetetrahydrofolate + 3-Methyl-2-oxobutanoic acid + H2O <=> Tetrahydrofolate + 2-Dehydropantoate (R01226, EC 2.1.2.11). Catalysed by 3-methyl-2-oxobutanoate hydroxymethyltransferase: panB (SCAT_1347).
(3) 2-Dehydropantoate <=> (R)-Pantoate. Reaction R02472. No gene is listed for this step.
(4) New starting compound: L-Aspartate <=> beta-Alanine. L-Aspartate <=> beta-Alanine + CO2 (R00489, EC 4.1.1.11, 4.1.1.15). Catalysed by aspartate 1-decarboxylase: panD (SCAT_p0659); glutamate decarboxylase: SCAT_p0577.
(5) (R)-Pantoate + beta-Alanine <=> Pantothenate. ATP + (R)-Pantoate + beta-Alanine <=> AMP + Diphosphate + Pantothenate (R02473, EC 6.3.2.1). Catalysed by pantoate--beta-alanine ligase: panC (SCAT_2629).

[Trehalose biosynthesis, D-glucose-1P => trehalose (module M00565, partly present)]
(1) D-Glucose 1-phosphate <=> ADP-glucose. Reaction R00948. No gene is listed for this step.
(2) ADP-glucose <=> Amylose. Reaction R02421. No gene is listed for this step.
(3) Amylose <=> Starch (R02110, EC 2.4.1.18). Catalysed by 1,4-alpha-glucan branching enzyme: glgB (SCAT_4157), glgB (SCAT_4252).
(4) Starch <=> Maltodextrin. Starch + n H2O <=> (n+1) Maltodextrin (R11261, EC 3.2.1.68). Catalysed by isoamylase: glgX (SCAT_4262), glgX (SCAT_4716), glgX (SCAT_p1240).
(5) Maltodextrin <=> 1-alpha-D-[(1->4)-alpha-D-Glucosyl](n-1)-alpha-D-glucopyranoside (R01824, EC 5.4.99.15). Catalysed by (1->4)-alpha-D-glucan 1-alpha-D-glucosylmutase: treY (SCAT_4715).
(6) 1-alpha-D-[(1->4)-alpha-D-Glucosyl](n-1)-alpha-D-glucopyranoside <=> alpha,alpha-Trehalose. 1-alpha-D-[(1->4)-alpha-D-Glucosyl](n-1)-alpha-D-glucopyranoside + H2O <=> alpha,alpha-Trehalose + Maltodextrin (R11256, EC 3.2.1.141). Catalysed by maltooligosyltrehalose trehalohydrolase: treZ (SCAT_4710).

[Semi-phosphorylative Entner-Doudoroff pathway, gluconate => glycerate-3P (module M00308, partly present)]
(1) D-Gluconic acid <=> 2-Dehydro-3-deoxy-D-gluconate. Reaction R01538. No gene is listed for this step.
(2) 2-Dehydro-3-deoxy-D-gluconate <=> 2-Dehydro-3-deoxy-6-phospho-D-gluconate. ATP + 2-Dehydro-3-deoxy-D-gluconate <=> ADP + 2-Dehydro-3-deoxy-6-phospho-D-gluconate (R01541, EC 2.7.1.45). Catalysed by 2-dehydro-3-deoxygluconokinase: SCAT_3869, SCAT_4790.
(3) 2-Dehydro-3-deoxy-6-phospho-D-gluconate <=> D-Glyceraldehyde 3-phosphate + Pyruvate (R05605, EC 4.1.2.14). Catalysed by 2-dehydro-3-deoxyphosphogluconate aldolase / (4S)-4-hydroxy-2-oxoglutarate aldolase: eda (SCAT_1386), SCAT_4791.
(4) D-Glyceraldehyde 3-phosphate <=> 3-Phospho-D-glyceroyl phosphate. Reaction R01061 (gapA, gap), as in step 6 of module M00001.
(5) 3-Phospho-D-glyceroyl phosphate <=> 3-Phospho-D-glycerate. Reaction R01512 (pgk), as in step 7 of module M00001.

[Ketone body biosynthesis, acetyl-CoA => acetoacetate/3-hydroxybutyrate/acetone (module M00088, partly present)]
(1) Acetyl-CoA <=> Acetoacetyl-CoA. Reaction R00238 (SCAT_0751, phaA, thlA, fadI, mmgA, SCAT_5102, pcaF, yhfS, paaJ), as in step 28 of module M00087.
(2) Acetoacetyl-CoA + Acetyl-CoA <=> (S)-3-Hydroxy-3-methylglutaryl-CoA. Reaction R01978. No gene is listed for this step.
(3) (S)-3-Hydroxy-3-methylglutaryl-CoA <=> Acetoacetate + Acetyl-CoA. Reaction R01360 (yngG), as in step 8 of module M00036.
(4) Acetoacetate <=> (R)-3-Hydroxybutanoate. (R)-3-Hydroxybutanoate + NAD+ <=> Acetoacetate + NADH + H+ (R01361, EC 1.1.1.30). Catalysed by 3-hydroxybutyrate dehydrogenase: bdhA (SCAT_5671).
(5) From the product of step 3: Acetoacetate <=> Acetone. Acetoacetate <=> Acetone + CO2 (R01366, EC 4.1.1.4). Catalysed by acetoacetate decarboxylase: adc (SCAT_p0752), adc (SCAT_p1328).

[Molybdenum cofactor biosynthesis, GTP => molybdenum cofactor (module M00880, partly present)]
(1) GTP <=> (8S)-3',8-Cyclo-7,8-dihydroguanosine 5'-triphosphate. GTP + S-Adenosyl-L-methionine + Reduced acceptor <=> (8S)-3',8-Cyclo-7,8-dihydroguanosine 5'-triphosphate + 5'-Deoxyadenosine + L-Methionine + Acceptor (R09394, EC 4.1.99.22). Catalysed by GTP 3',8-cyclase: moaA (SCAT_1021), SCAT_2911, SCAT_2913.
(2) (8S)-3',8-Cyclo-7,8-dihydroguanosine 5'-triphosphate <=> Precursor Z. (8S)-3',8-Cyclo-7,8-dihydroguanosine 5'-triphosphate + H2O <=> Precursor Z + Diphosphate (R11372, EC 4.6.1.17). Catalysed by cyclic pyranopterin monophosphate synthase: moaC (SCAT_2193).
(3) Precursor Z <=> Molybdopterin. Precursor Z + 2 Thiocarboxy-[sulfur-carrier protein] <=> Molybdopterin + 2 Sulfur-carrier protein (R09395, EC 2.8.1.12). Catalysed by molybdopterin synthase catalytic subunit: moaE (SCAT_4062).
(4) Molybdopterin <=> Adenylated molybdopterin. Reaction R09726. No gene is listed for this step.
(5) Adenylated molybdopterin <=> Molybdoenzyme molybdenum cofactor. Adenylated molybdopterin + Molybdate <=> Molybdoenzyme molybdenum cofactor + AMP + H2O (R09735, EC 2.10.1.1). Catalysed by molybdopterin molybdotransferase: moaE (SCAT_2194), SCAT_3057.

[Ergothioneine biosynthesis, bacteria, histidine => ergothioneine (module M01062, partly present)]
(1) L-Glutamate + L-Cysteine <=> gamma-L-Glutamyl-L-cysteine. ATP + L-Glutamate + L-Cysteine <=> ADP + Orthophosphate + gamma-L-Glutamyl-L-cysteine (R00894, EC 6.3.2.2). Catalysed by glutamate---cysteine ligase: SCAT_4659; glutamate---cysteine ligase / carboxylate-amine ligase: SCAT_0220, SCAT_0634, SCAT_p0575.
(2) New starting compound: L-Histidine <=> Hercynine. L-Histidine + 3 S-Adenosyl-L-methionine + H+ <=> Hercynine + 3 S-Adenosyl-L-homocysteine (R01169, EC 2.1.1.44). Catalysed by L-histidine Nalpha-methyltransferase: SCAT_4662.
(3) gamma-L-Glutamyl-L-cysteine + Hercynine <=> gamma-L-Glutamyl-S-(hercyn-2-yl)-L-cysteine S-oxide. Hercynine + gamma-L-Glutamyl-L-cysteine + Oxygen <=> gamma-L-Glutamyl-S-(hercyn-2-yl)-L-cysteine S-oxide + H2O (R11013, EC 1.14.99.50). Catalysed by gamma-glutamyl hercynylcysteine S-oxide synthase: SCAT_4660.
(4) gamma-L-Glutamyl-S-(hercyn-2-yl)-L-cysteine S-oxide <=> S-(Hercyn-2-yl)-L-cysteine S-oxide. gamma-L-Glutamyl-S-(hercyn-2-yl)-L-cysteine S-oxide + H2O <=> S-(Hercyn-2-yl)-L-cysteine S-oxide + L-Glutamate (R11021, EC 3.5.1.118). Catalysed by gamma-glutamyl hercynylcysteine S-oxide hydrolase: SCAT_4661.
(5) S-(Hercyn-2-yl)-L-cysteine S-oxide <=> Ergothioneine. Reaction R11023. No gene is listed for this step.

[Phenylalanine biosynthesis, chorismate => phenylpyruvate => phenylalanine (module M00024, partly present)]
(1) Chorismate <=> Prephenate (R01715, EC 5.4.99.5). Catalysed by chorismate mutase: SCAT_1863; chorismate mutase: SCAT_0756, SCAT_2678, SCAT_3677.
(2) Prephenate <=> Phenylpyruvate. Prephenate <=> Phenylpyruvate + H2O + CO2 (R01373, EC 4.2.1.51, 4.2.1.91). Catalysed by cyclohexadienyl dehydratase: pheC (SCAT_4965); prephenate dehydratase: pheA (SCAT_3020).
(3) Phenylpyruvate <=> L-Phenylalanine. L-Phenylalanine + 2-Oxoglutarate <=> Phenylpyruvate + L-Glutamate (R00694, EC 2.6.1.1, 2.6.1.9). Catalysed by aspartate aminotransferase: aspC; histidinol-phosphate aminotransferase: pat, SCAT_1056, hisC.

[C1-unit interconversion, prokaryotes (module M00140, partly present)]
(1) Tetrahydrofolate <=> 5,10-Methylenetetrahydrofolate. Reaction R00945 (glyA), as in step 1 of module M00346.
(2) 5,10-Methylenetetrahydrofolate <=> 5,10-Methenyltetrahydrofolate. 5,10-Methylenetetrahydrofolate + NADP+ <=> 5,10-Methenyltetrahydrofolate + NADPH (R01220, EC 1.5.1.5). Catalysed by methylenetetrahydrofolate dehydrogenase (NADP+) / methenyltetrahydrofolate cyclohydrolase: folD (SCAT_3710), folD (SCAT_5664).
(3) 5,10-Methenyltetrahydrofolate <=> 10-Formyltetrahydrofolate. 5,10-Methenyltetrahydrofolate + H2O <=> 10-Formyltetrahydrofolate + H+ (R01655, EC 3.5.4.9). Catalysed by methylenetetrahydrofolate dehydrogenase (NADP+) / methenyltetrahydrofolate cyclohydrolase: folD; methenyltetrahydrofolate cyclohydrolase: SCAT_5665.
(4) 10-Formyltetrahydrofolate <=> Tetrahydrofolate. Reaction R00943. No gene is listed for this step.

[Histidine degradation, histidine => N-formiminoglutamate => glutamate (module M00045, partly present)]
(1) L-Histidine <=> Urocanate. L-Histidine <=> Urocanate + Ammonia (R01168, EC 4.3.1.3). Catalysed by histidine ammonia-lyase: hutH (SCAT_3825).
(2) Urocanate <=> 4-Imidazolone-5-propanoate. 4-Imidazolone-5-propanoate <=> Urocanate + H2O (R02914, EC 4.2.1.49). Catalysed by urocanate hydratase: hutU (SCAT_2088).
(3) 4-Imidazolone-5-propanoate <=> N-Formimino-L-glutamate. 4-Imidazolone-5-propanoate + H2O <=> N-Formimino-L-glutamate (R02288, EC 3.5.2.7). Catalysed by imidazolonepropionase: hutI (SCAT_2085).
(4) N-Formimino-L-glutamate <=> N-Formyl-L-glutamate. Reaction R02286. No gene is listed for this step.
(5) N-Formyl-L-glutamate <=> L-Glutamate. Reaction R00525. No gene is listed for this step.

[Propanoyl-CoA metabolism, propanoyl-CoA => succinyl-CoA (module M00741, partly present)]
(1) Propanoyl-CoA <=> (S)-Methylmalonyl-CoA. ATP + Propanoyl-CoA + HCO3- <=> ADP + Orthophosphate + (S)-Methylmalonyl-CoA (R01859, EC 6.4.1.3). Catalysed by propionyl-CoA carboxylase beta subunit: yqjD (SCAT_0061); acetyl-CoA/propionyl-CoA/long-chain acyl-CoA carboxylase, biotin carboxylase, biotin carboxyl carrier protein: bccA; acetyl-CoA/propionyl-CoA carboxylase carboxyl transferase subunit: accD; propionyl-CoA/long-chain acyl-CoA carboxylase carboxyl transferase subunit: yqjD (SCAT_3820); acyl-CoA carboxylase epsilon subunit: SCAT_3819.
(2) (S)-Methylmalonyl-CoA <=> (R)-Methylmalonyl-CoA. (R)-Methylmalonyl-CoA <=> (S)-Methylmalonyl-CoA (R02765, EC 5.1.99.1). Catalysed by methylmalonyl-CoA/ethylmalonyl-CoA epimerase: SCAT_4216.
(3) (R)-Methylmalonyl-CoA <=> Succinyl-CoA (R00833, EC 5.4.99.2). Catalysed by methylmalonyl-CoA mutase, N-terminal domain: SCAT_3766.

[Isoleucine biosynthesis, pyruvate => 2-oxobutanoate (module M00535, partly present)]
(1) Pyruvate <=> (R)-2-Methylmalate. Reaction R07399. No gene is listed for this step.
(2) (R)-2-Methylmalate <=> 2-Methylmaleate. (R)-2-Methylmalate <=> 2-Methylmaleate + H2O (R03896, EC 4.2.1.35). Catalysed by 3-isopropylmalate/(R)-2-methylmalate dehydratase large subunit: leuC; 3-isopropylmalate/(R)-2-methylmalate dehydratase small subunit: leuD.
(3) 2-Methylmaleate <=> D-erythro-3-Methylmalate. 2-Methylmaleate + H2O <=> D-erythro-3-Methylmalate (R03898, EC 4.2.1.35). Catalysed by 3-isopropylmalate/(R)-2-methylmalate dehydratase large subunit: leuC; 3-isopropylmalate/(R)-2-methylmalate dehydratase small subunit: leuD.
(4) D-erythro-3-Methylmalate <=> 2-Oxobutanoate. 2-Oxobutanoate + CO2 + NADH + H+ <=> D-erythro-3-Methylmalate + NAD+ (R00994, EC 1.1.1.85). Catalysed by 3-isopropylmalate dehydrogenase: leuB.

[Thiamine salvage pathway, HMP/HET => TMP (module M00899, partly present)]
(1) 5-(2-Hydroxyethyl)-4-methylthiazole <=> 4-Methyl-5-(2-phosphooxyethyl)thiazole. Reaction R04448. No gene is listed for this step.
(2) New starting compound: 4-Amino-5-hydroxymethyl-2-methylpyrimidine <=> 4-Amino-2-methyl-5-(phosphooxymethyl)pyrimidine. ATP + 4-Amino-5-hydroxymethyl-2-methylpyrimidine <=> ADP + 4-Amino-2-methyl-5-(phosphooxymethyl)pyrimidine (R03471, EC 2.7.1.49). Catalysed by hydroxymethylpyrimidine/phosphomethylpyrimidine kinase: thiD.
(3) 4-Amino-2-methyl-5-(phosphooxymethyl)pyrimidine <=> 4-Amino-5-hydroxymethyl-2-methylpyrimidine diphosphate. Reaction R04509 (thiD), as in step 7 of module M00895.
(4) 4-Amino-5-hydroxymethyl-2-methylpyrimidine diphosphate + 4-Methyl-5-(2-phosphooxyethyl)thiazole <=> Thiamin monophosphate. 4-Amino-5-hydroxymethyl-2-methylpyrimidine diphosphate + 4-Methyl-5-(2-phosphooxyethyl)thiazole <=> Diphosphate + Thiamin monophosphate (R03223, EC 2.5.1.3). Catalysed by thiamine-phosphate pyrophosphorylase: thiE.

[GABA biosynthesis, eukaryotes, putrescine => GABA (module M00135, partly present)]
(1) Putrescine <=> N-Acetylputrescine. Reaction R01156. No gene is listed for this step.
(2) N-Acetylputrescine <=> N4-Acetylaminobutanal. N-Acetylputrescine + H2O + Oxygen <=> N4-Acetylaminobutanal + Ammonia + Hydrogen peroxide (R04025, EC 1.4.3.4). Catalysed by monoamine oxidase: SCAT_p0886, aofH (SCAT_p1120).
(3) N4-Acetylaminobutanal <=> 4-Acetamidobutanoate. N4-Acetylaminobutanal + NAD+ + H2O <=> 4-Acetamidobutanoate + NADH + H+ (R05050, EC 1.2.1.3). Catalysed by aldehyde dehydrogenase (NAD+): SCAT_0916, SCAT_1417, dhaS (SCAT_3804), yfmT (SCAT_5410), pcd (SCAT_5688), ALDH3A (SCAT_p0642).
(4) 4-Acetamidobutanoate <=> 4-Aminobutanoate. Reaction R01987. No gene is listed for this step.

[GDP-DDmanHep biosynthesis, sedoheptulose-7P => GDP-DDmanHep (module M01028, partly present)]
(1) Sedoheptulose 7-phosphate <=> D-glycero-alpha-D-manno-Heptose 7-phosphate (R09769, EC 5.3.1.28). Catalysed by D-sedoheptulose 7-phosphate isomerase: gmhA.
(2) D-glycero-alpha-D-manno-Heptose 7-phosphate <=> D-glycero-alpha-D-manno-Heptose 1,7-bisphosphate. Reaction R09770. No gene is listed for this step.
(3) D-glycero-alpha-D-manno-Heptose 1,7-bisphosphate <=> D-glycero-alpha-D-manno-Heptose 1-phosphate. D-glycero-alpha-D-manno-Heptose 1,7-bisphosphate + H2O <=> D-glycero-alpha-D-manno-Heptose 1-phosphate + Orthophosphate (R09771, EC 3.1.3.83). Catalysed by D-glycero-D-manno-heptose 1,7-bisphosphate phosphatase: SCAT_5142.
(4) D-glycero-alpha-D-manno-Heptose 1-phosphate <=> GDP-D-glycero-alpha-D-manno-heptose. Reaction R09772. No gene is listed for this step.

[Zeaxanthin biosynthesis, lycopene => beta-carotene => zeaxanthin (module M01045, partly present)]
(1) Lycopene <=> gamma-Carotene (R05341, EC 5.5.1.19). Catalysed by lycopene beta-cyclase: crtY (SCAT_p0246).
(2) gamma-Carotene <=> beta-Carotene (R03824, EC 5.5.1.19). Catalysed by lycopene beta-cyclase: crtY.
(3) beta-Carotene => beta-Cryptoxanthin. Reaction R07558. No gene is listed for this step.
(4) beta-Cryptoxanthin => Zeaxanthin. Reaction R07559. No gene is listed for this step.

[Further reactions]
- Acetoacetyl-[acp] <=> (3R)-3-Hydroxybutanoyl-[acyl-carrier protein]. (3R)-3-Hydroxybutanoyl-[acyl-carrier protein] + NADP+ <=> Acetoacetyl-[acp] + NADPH + H+ (R04533, EC 1.1.1.100). Catalysed by 3-oxoacyl-[acyl-carrier protein] reductase: SCAT_0157, fabG (SCAT_0682), fabG (SCAT_1016), SCAT_1031, SCAT_3466, yjgI (SCAT_p0601), SCAT_p1089, SCAT_p1306, SCAT_p1459.
- Butyryl-[acp] + Malonyl-[acyl-carrier protein] <=> 3-Oxohexanoyl-[acp]. Butyryl-[acp] + Malonyl-[acyl-carrier protein] <=> 3-Oxohexanoyl-[acp] + CO2 + Acyl-carrier protein (R04952, EC 2.3.1.179). Catalysed by 3-oxoacyl-[acyl-carrier-protein] synthase II: fabF, kasA.
- 3-Oxohexanoyl-[acp] <=> (3R)-3-Hydroxyhexanoyl-[acyl-carrier protein]. (3R)-3-Hydroxyhexanoyl-[acyl-carrier protein] + NADP+ <=> 3-Oxohexanoyl-[acp] + NADPH + H+ (R04953, EC 1.1.1.100). Catalysed by 3-oxoacyl-[acyl-carrier protein] reductase: SCAT_0157, fabG, SCAT_1031, SCAT_3466, yjgI, SCAT_p1089, SCAT_p1306, SCAT_p1459.
- Hexanoyl-[acp] + Malonyl-[acyl-carrier protein] <=> 3-Oxooctanoyl-[acp]. Hexanoyl-[acp] + Malonyl-[acyl-carrier protein] <=> 3-Oxooctanoyl-[acp] + CO2 + Acyl-carrier protein (R04957, EC 2.3.1.179). Catalysed by 3-oxoacyl-[acyl-carrier-protein] synthase II: fabF, kasA.
- 3-Oxooctanoyl-[acp] <=> (3R)-3-Hydroxyoctanoyl-[acyl-carrier protein]. (3R)-3-Hydroxyoctanoyl-[acyl-carrier protein] + NADP+ <=> 3-Oxooctanoyl-[acp] + NADPH + H+ (R04536, EC 1.1.1.100). Catalysed by 3-oxoacyl-[acyl-carrier protein] reductase: SCAT_0157, fabG, SCAT_1031, SCAT_3466, yjgI, SCAT_p1089, SCAT_p1306, SCAT_p1459.
- Octanoyl-[acp] + Malonyl-[acyl-carrier protein] <=> 3-Oxodecanoyl-[acp]. Octanoyl-[acp] + Malonyl-[acyl-carrier protein] <=> 3-Oxodecanoyl-[acp] + CO2 + Acyl-carrier protein (R04960, EC 2.3.1.179). Catalysed by 3-oxoacyl-[acyl-carrier-protein] synthase II: fabF, kasA.
- 3-Oxodecanoyl-[acp] <=> (3R)-3-Hydroxydecanoyl-[acyl-carrier protein]. (3R)-3-Hydroxydecanoyl-[acyl-carrier protein] + NADP+ <=> 3-Oxodecanoyl-[acp] + NADPH (R04534, EC 1.1.1.100). Catalysed by 3-oxoacyl-[acyl-carrier protein] reductase: SCAT_0157, fabG, SCAT_1031, SCAT_3466, yjgI, SCAT_p1089, SCAT_p1306, SCAT_p1459.
- Decanoyl-[acp] + Malonyl-[acyl-carrier protein] <=> 3-Oxododecanoyl-[acp]. Decanoyl-[acp] + Malonyl-[acyl-carrier protein] <=> 3-Oxododecanoyl-[acp] + CO2 + Acyl-carrier protein (R04963, EC 2.3.1.179). Catalysed by 3-oxoacyl-[acyl-carrier-protein] synthase II: fabF, kasA.
- 3-Oxododecanoyl-[acp] <=> (3R)-3-Hydroxydodecanoyl-[acyl-carrier protein]. (3R)-3-Hydroxydodecanoyl-[acyl-carrier protein] + NADP+ <=> 3-Oxododecanoyl-[acp] + NADPH + H+ (R04964, EC 1.1.1.100). Catalysed by 3-oxoacyl-[acyl-carrier protein] reductase: SCAT_0157, fabG, SCAT_1031, SCAT_3466, yjgI, SCAT_p1089, SCAT_p1306, SCAT_p1459.
- Dodecanoyl-[acyl-carrier protein] + Malonyl-[acyl-carrier protein] <=> 3-Oxotetradecanoyl-[acp]. Dodecanoyl-[acyl-carrier protein] + Malonyl-[acyl-carrier protein] <=> 3-Oxotetradecanoyl-[acp] + CO2 + Acyl-carrier protein (R04726, EC 2.3.1.179). Catalysed by 3-oxoacyl-[acyl-carrier-protein] synthase II: fabF, kasA.
- 3-Oxotetradecanoyl-[acp] <=> (3R)-3-Hydroxytetradecanoyl-[acyl-carrier protein]. (3R)-3-Hydroxytetradecanoyl-[acyl-carrier protein] + NADP+ <=> 3-Oxotetradecanoyl-[acp] + NADPH + H+ (R04566, EC 1.1.1.100). Catalysed by 3-oxoacyl-[acyl-carrier protein] reductase: SCAT_0157, fabG, SCAT_1031, SCAT_3466, yjgI, SCAT_p1089, SCAT_p1306, SCAT_p1459.
- Tetradecanoyl-[acp] + Malonyl-[acyl-carrier protein] <=> 3-Oxohexadecanoyl-[acp]. Tetradecanoyl-[acp] + Malonyl-[acyl-carrier protein] <=> 3-Oxohexadecanoyl-[acp] + CO2 + Acyl-carrier protein (R04968, EC 2.3.1.179). Catalysed by 3-oxoacyl-[acyl-carrier-protein] synthase II: fabF, kasA.
- 3-Oxohexadecanoyl-[acp] <=> (3R)-3-Hydroxypalmitoyl-[acyl-carrier protein]. (3R)-3-Hydroxypalmitoyl-[acyl-carrier protein] + NADP+ <=> 3-Oxohexadecanoyl-[acp] + NADPH + H+ (R04543, EC 1.1.1.100). Catalysed by 3-oxoacyl-[acyl-carrier protein] reductase: SCAT_0157, fabG, SCAT_1031, SCAT_3466, yjgI, SCAT_p1089, SCAT_p1306, SCAT_p1459.
- (25R)-3alpha,7alpha,12alpha-Trihydroxy-5beta-cholestan-26-oyl-CoA <=> (25S)-3alpha,7alpha,12alpha-Trihydroxy-5beta-cholestan-26-oyl-CoA (R08734, EC 5.1.99.4). Catalysed by alpha-methylacyl-CoA racemase: Amacr (SCAT_5100).
- (25R)-3alpha,7alpha-Dihydroxy-5beta-cholestanoyl-CoA <=> (25S)-3alpha,7alpha-Dihydroxy-5beta-cholestanoyl-CoA (R08739, EC 5.1.99.4). Catalysed by alpha-methylacyl-CoA racemase: Amacr.
- 3-Oxopropanoate <=> 3-Hydroxypropanoate. 3-Hydroxypropanoate + NADP+ <=> 3-Oxopropanoate + NADPH + H+ (R09289, EC 1.1.1.-). Catalysed by 3-hydroxypropanoate dehydrogenase: SCAT_3916.
- 3-Hydroxypropionyl-CoA <=> Propenoyl-CoA. 3-Hydroxypropionyl-CoA <=> Propenoyl-CoA + H2O (R03045, EC 4.2.1.17). Catalysed by enoyl-CoA hydratase: echA; 3-hydroxyacyl-CoA dehydrogenase / enoyl-CoA hydratase / 3-hydroxybutyryl-CoA epimerase: SCAT_5103.
- Propanoyl-CoA <=> L-erythro-3-Methylmalyl-CoA. Propanoyl-CoA + Glyoxylate <=> L-erythro-3-Methylmalyl-CoA (R00934, EC 4.1.3.24). Catalysed by malyl-CoA/(S)-citramalyl-CoA lyase: SCAT_4364.
- (3S)-Citramalyl-CoA <=> Acetyl-CoA + Pyruvate (R00237, EC 4.1.3.25). Catalysed by malyl-CoA/(S)-citramalyl-CoA lyase: SCAT_4364.
- Long-chain trans-2-enoyl-[acyl-carrier protein] => Long-chain acyl-[acyl-carrier protein]. Long-chain acyl-[acyl-carrier protein] + NAD+ <=> Long-chain trans-2-enoyl-[acyl-carrier protein] + NADH + H+ (R13261, EC 1.3.1.118). Catalysed by meromycolic acid enoyl-[acyl-carrier protein] reductase: inhA (SCAT_1015).
- Very-long-chain trans-2-enoyl-[acyl-carrier protein] => Very-long-chain acyl-[acyl-carrier protein]. Very-long-chain acyl-[acyl-carrier protein] + NAD+ <=> Very-long-chain trans-2-enoyl-[acyl-carrier protein] + NADH + H+ (R13265, EC 1.3.1.118). Catalysed by meromycolic acid enoyl-[acyl-carrier protein] reductase: inhA.
- Ultra-long-chain mono-unsaturated trans-2-enoyl-[acyl-carrier protein] <=> Ultra-long-chain mono-unsaturated acyl-[acyl-carrier protein]. Ultra-long-chain mono-unsaturated acyl-[acyl-carrier protein] + NAD+ <=> Ultra-long-chain mono-unsaturated trans-2-enoyl-[acyl-carrier protein] + NADH + H+ (R13269, EC 1.3.1.118). Catalysed by meromycolic acid enoyl-[acyl-carrier protein] reductase: inhA.
- Ultra-long-chain di-unsaturated trans-2-enoyl-[acyl-carrier protein] <=> Ultra-long-chain di-unsaturated acyl-[acyl-carrier protein]. Ultra-long-chain di-unsaturated acyl-[acyl-carrier protein] + NAD+ <=> Ultra-long-chain di-unsaturated trans-2-enoyl-[acyl-carrier protein] + NADH + H+ (R13273, EC 1.3.1.118). Catalysed by meromycolic acid enoyl-[acyl-carrier protein] reductase: inhA.
- 2-Hydroxymuconate <=> gamma-Oxalocrotonate (R03966, EC 5.3.2.6). Catalysed by 4-oxalocrotonate tautomerase: SCAT_0885.
- 2-Hydroxy-5-methyl-cis,cis-muconate <=> 2-Oxo-5-methyl-cis-muconate (R05389, EC 5.3.2.6). Catalysed by 4-oxalocrotonate tautomerase: SCAT_0885.
- OPC8-CoA <=> trans-2-Enoyl-OPC8-CoA. OPC8-CoA + FAD <=> trans-2-Enoyl-OPC8-CoA + FADH2 (R07888, EC 1.3.3.6). Catalysed by acyl-CoA oxidase: SCAT_p1214.
- 3-Oxo-OPC8-CoA <=> OPC6-CoA. OPC6-CoA + Acetyl-CoA <=> CoA + 3-Oxo-OPC8-CoA (R07891, EC 2.3.1.16). Catalysed by acetyl-CoA acyltransferase: phaA, pcaF, paaJ.
- OPC6-CoA <=> trans-2-Enoyl-OPC6-CoA. OPC6-CoA + FAD <=> trans-2-Enoyl-OPC6-CoA + FADH2 (R07892, EC 1.3.3.6). Catalysed by acyl-CoA oxidase: SCAT_p1214.
- 3-Oxo-OPC6-CoA <=> OPC4-CoA. OPC4-CoA + Acetyl-CoA <=> CoA + 3-Oxo-OPC6-CoA (R07895, EC 2.3.1.16). Catalysed by acetyl-CoA acyltransferase: phaA, pcaF, paaJ.
- OPC4-CoA <=> trans-2-Enoyl-OPC4-CoA. OPC4-CoA + FAD <=> trans-2-Enoyl-OPC4-CoA + FADH2 (R07896, EC 1.3.3.6). Catalysed by acyl-CoA oxidase: SCAT_p1214.
- 3-Oxo-OPC4-CoA <=> (+)-7-Isojasmonic acid CoA. (+)-7-Isojasmonic acid CoA + Acetyl-CoA <=> CoA + 3-Oxo-OPC4-CoA (R07899, EC 2.3.1.16). Catalysed by acetyl-CoA acyltransferase: phaA, pcaF, paaJ.
- (2S)-Ethylmalonyl-CoA <=> (2R)-Ethylmalonyl-CoA (R09979, EC 5.1.99.1). Catalysed by methylmalonyl-CoA/ethylmalonyl-CoA epimerase: SCAT_4216.
- (2R)-Ethylmalonyl-CoA <=> (2S)-Methylsuccinyl-CoA (R09292, EC 5.4.99.63). Catalysed by ethylmalonyl-CoA mutase: meaA (SCAT_4858).
- 2-Oxoglutarate <=> L-Glutamate. L-Glutamate + NADP+ + H2O <=> 2-Oxoglutarate + Ammonia + NADPH + H+ (R00248, EC 1.4.1.13, 1.4.1.4). Catalysed by glutamate dehydrogenase (NADP+): gdh (SCAT_5814); glutamate synthase (NADPH) large chain: gltA (SCAT_1152); glutamate synthase (NADPH) small chain: gltB (SCAT_1151).
- L-Glutamate <=> L-threo-3-Methylaspartate. L-threo-3-Methylaspartate <=> L-Glutamate (R00262, EC 5.4.99.1). Catalysed by methylaspartate mutase sigma subunit: SCAT_p1371; methylaspartate mutase epsilon subunit: SCAT_p1372.
- D-Erythrose 4-phosphate + Glycerone phosphate <=> Sedoheptulose 1,7-bisphosphate. Sedoheptulose 1,7-bisphosphate <=> Glycerone phosphate + D-Erythrose 4-phosphate (R01829, EC 4.1.2.13). Catalysed by fructose-bisphosphate aldolase, class II: SCAT_2459, fba, SCAT_p0450.
- 5'-Methylthioadenosine <=> S-Methyl-5-thio-D-ribose 1-phosphate. 5'-Methylthioadenosine + Orthophosphate <=> Adenine + S-Methyl-5-thio-D-ribose 1-phosphate (R01402, EC 2.4.2.28). Catalysed by 5'-methylthioadenosine phosphorylase: SCAT_2201, SCAT_3258, flB (SCAT_4166); purine-nucleoside/S-methyl-5'-thioadenosine phosphorylase / adenosine deaminase: SCAT_1198.
- S-Methyl-5-thio-D-ribose 1-phosphate <=> S-Methyl-5-thio-D-ribulose 1-phosphate (R04420, EC 5.3.1.23). Catalysed by methylthioribose-1-phosphate isomerase: iso (SCAT_2018), mtnA (SCAT_3261).
- 2,3-Diketo-5-methylthiopentyl-1-phosphate <=> 1,2-Dihydroxy-5-(methylthio)pent-1-en-3-one. 2,3-Diketo-5-methylthiopentyl-1-phosphate + H2O <=> 1,2-Dihydroxy-5-(methylthio)pent-1-en-3-one + Orthophosphate (R07395, EC 3.1.3.77). Catalysed by enolase-phosphatase E1: mtnC (SCAT_3259).
- 1,2-Dihydroxy-5-(methylthio)pent-1-en-3-one <=> 4-Methylthio-2-oxobutanoic acid. 1,2-Dihydroxy-5-(methylthio)pent-1-en-3-one + Oxygen <=> 4-Methylthio-2-oxobutanoic acid + Formate (R07364, EC 1.13.11.54). Catalysed by 1,2-dihydroxy-3-keto-5-methylthiopentene dioxygenase: mtnD (SCAT_3260).
- trans-Anhydromevalonate 5-phosphate <=> Isopentenyl phosphate. trans-Anhydromevalonate 5-phosphate <=> Isopentenyl phosphate + CO2 (R12895, EC 4.1.1.126). Catalysed by flavin prenyltransferase: SCAT_3451.
- Chorismate <=> 2-Amino-2-deoxyisochorismate. 2-Amino-2-deoxyisochorismate + L-Glutamate <=> Chorismate + L-Glutamine (R08956, EC 2.6.1.86). Catalysed by 2-amino-4-deoxychorismate synthase: phzB (SCAT_1246).
- 5-Methylphenazine-1-carboxylate <=> Pyocyanine. 5-Methylphenazine-1-carboxylate + NADH + Oxygen <=> Pyocyanine + NAD+ + CO2 + H2O (R11346, EC 1.14.13.218). Catalysed by 5-methylphenazine-1-carboxylate 1-monooxygenase: SCAT_p0890.
- Dolichyl phosphate D-mannose + [Protein]-L-serine <=> (Man)1 (Ser/Thr)1. Dolichyl phosphate D-mannose + [Protein]-L-serine <=> Dolichyl phosphate + G13027 (R07620, EC 2.4.1.109). Catalysed by dolichyl-phosphate-mannose-protein mannosyltransferase: SCAT_2155.
- L-2-Aminoadipate 6-semialdehyde <=> L-2-Aminoadipate (R13037). Catalysed by L-aminoadipate-semialdehyde dehydrogenase: pcd.
- 2-Phosphoglycolate <=> Glycolate. 2-Phosphoglycolate + H2O <=> Glycolate + Orthophosphate (R01334, EC 3.1.3.18). Catalysed by phosphoglycolate phosphatase: SCAT_2427.
- Glycolate + Oxygen <=> Glyoxylate + Hydrogen peroxide (R00475, EC 1.1.3.15). Catalysed by glycolate dehydrogenase FAD-linked subunit: glcD (SCAT_1956).
- Malonyl-[acp] methyl ester <=> 3-Ketoglutaryl-[acp] methyl ester. Malonyl-[acp] methyl ester + Malonyl-[acyl-carrier protein] <=> 3-Ketoglutaryl-[acp] methyl ester + CO2 + Acyl-carrier protein (R10115, EC 2.3.1.179). Catalysed by 3-oxoacyl-[acyl-carrier-protein] synthase II: fabF, kasA.
- 3-Ketoglutaryl-[acp] methyl ester <=> 3-Hydroxyglutaryl-[acp] methyl ester. 3-Ketoglutaryl-[acp] methyl ester + NADPH + H+ <=> 3-Hydroxyglutaryl-[acp] methyl ester + NADP+ (R10116, EC 1.1.1.100). Catalysed by 3-oxoacyl-[acyl-carrier protein] reductase: SCAT_0157, fabG, SCAT_1031, SCAT_3466, yjgI, SCAT_p1089, SCAT_p1306, SCAT_p1459.
- Glutaryl-[acp] methyl ester <=> 3-Ketopimeloyl-[acp] methyl ester. Glutaryl-[acp] methyl ester + Malonyl-[acyl-carrier protein] <=> 3-Ketopimeloyl-[acp] methyl ester + CO2 + Acyl-carrier protein (R10119, EC 2.3.1.179). Catalysed by 3-oxoacyl-[acyl-carrier-protein] synthase II: fabF, kasA.
- 3-Ketopimeloyl-[acp] methyl ester <=> 3-Hydroxypimeloyl-[acp] methyl ester. 3-Ketopimeloyl-[acp] methyl ester + NADPH + H+ <=> 3-Hydroxypimeloyl-[acp] methyl ester + NADP+ (R10120, EC 1.1.1.100). Catalysed by 3-oxoacyl-[acyl-carrier protein] reductase: SCAT_0157, fabG, SCAT_1031, SCAT_3466, yjgI, SCAT_p1089, SCAT_p1306, SCAT_p1459.
- D-Ribulose 1-phosphate <=> Glycerone phosphate. D-Ribulose 1-phosphate <=> Glycerone phosphate + Glycolaldehyde (R12696, EC 4.1.2.17). Catalysed by L-fuculose-phosphate aldolase: SCAT_1042.
